filtered-Reactions.tbl (DriesClose/Validation-PaRMMoSaHN): ATP biosynthesis
Organism: an organism or community that the file does not name
3 reactions and 12 genes.

- H2O + ATP -> H+ + ADP + Phosphate in the cytosol. ATP phosphohydrolase (protein-secreting) (EC 7.1.2.2, 3.6.3.14), encoded by ((KMAKEL_06600 or KMAKEL_11590) and (KMAKEL_06610 or KMAKEL_09005 or KMAKEL_11580)) or KMAKEL_03635 or KMAKEL_05075 or KMAKEL_10605 or KMAKEL_11385 or KMAKEL_14280 or KMAKEL_17835 or KMAKEL_19670.
- ADP [cytosol] + Phosphate [cytosol] + 4 H+ [extracellular space] -> 3 H+ [cytosol] + H2O [cytosol] + ATP [cytosol]. F(1)-ATPase (EC 7.1.2.2, 3.6.3.14), encoded by (KMAKEL_06600 or KMAKEL_11590) and (KMAKEL_06610 or KMAKEL_09005 or KMAKEL_11580).
- 2 H+ [cytosol] + H2O [cytosol] + ATP [cytosol] -> ADP [cytosol] + Phosphate [cytosol] + 3 H+ [extracellular space]. ATP synthase (three protons for one ATP) (EC 7.1.2.2, 3.6.3.14), encoded by (KMAKEL_06600 or KMAKEL_11590) and (KMAKEL_06610 or KMAKEL_09005 or KMAKEL_11580).